AGORA 1.03 Bacteroides cellulosilyticus DSM 14838: Unassigned
Organism: Bacteroides cellulosilyticus DSM 14838
4 reactions and 8 genes.

reaction | equation | compartment | EC | gene rule | PMID
Oxaloacetate Decarboxylase | H+ + Oxaloacetate => CO2 + pyruvate | cytosol | 1.1.1.38, 1.1.1.40, 4.1.1.3 | 537012.5.peg.1965 or (537012.5.peg.4755 and 537012.5.peg.4756 and 537012.5.peg.4757 and 537012.5.peg.4758) or 537012.5.peg.5071 | -
ATP:(R)-Glycerate 3-Phosphotransferase Ec:2.7.1.31 | ATP + D-glycerate => 3-Phospho-D-glycerate + ADP + H+ | cytosol | - | 537012.5.peg.3812 | -
Isocitrate:NADP+ Oxidoreductase (Decarboxylating) Ec:1.1.1.42 | Isocitrate + NADP+ <=> oxalatosuccinate(3-) + H+ + NADPH | cytosol | 1.1.1.42 | 537012.5.peg.822 | -
Oxalosuccinate:NADP+ Oxidoreductase (Decarboxylating) Ec:1.1.1.42 | oxalatosuccinate(3-) + H+ => 2-Oxoglutarate + CO2 | cytosol | 1.1.1.42 | 537012.5.peg.822 | -

Genes: 537012.5.peg.1965, 537012.5.peg.4755, 537012.5.peg.4756, 537012.5.peg.4757, 537012.5.peg.4758, 537012.5.peg.5071, 537012.5.peg.822, 537012.5.peg.3812